One subsystem of S56_minglc_871_04-11-2021 (andreas-wagner-uzh/community-assembly-2022), a genome-scale metabolic model of an organism or community that the file does not name: 5 reactions.
The model file names no subsystems; reactions are grouped by the subsystem or pathway that their identifiers have in BiGG, VMH, KEGG or MetaCyc, so a group may be only a fragment of its pathway.

reaction | equation | compartment | EC | gene rule | PMID
beta-D-Glucose:NADP+ 1-oxoreductase | NADP + beta-D-Glucose <=> NADPH + H+ + Gluconolactone | cytosol | - | - | -
D-Glucono-1,5-lactone lactonohydrolase | H2O + Gluconolactone => glcn | cytosol | - | - | -
D-gluconate:NADP+ oxidoreductase | NADP + glcn <=> NADPH + H+ + 2dhguln | cytosol | - | - | -
Sedoheptulose-7-phosphate:D-glyceraldehyde-3-phosphate | Glyceraldehyde3-phosphate + s7p <=> D-fructose-6-phosphate + D-Erythrose4-phosphate | cytosol | - | - | -
D-Ribose 1,5-phosphomutase | ribose-5-phosphate => Ribose 1-phosphate | cytosol | - | - | -

Subsystem: Pentose phosphate pathway